# Ribosome biogenesis in eukaryotes - Limnohabitans sp. MORI2
KEGG pathway limm03008
Organism: Limnohabitans sp. MORI2 (Prokaryotes > Bacteria > Betaproteobacteria > Limnohabitans)
The steps and any description are KEGG's general ones. This genome's genes are matched to them by orthology.
Only part of this genome's gene assignments is listed here.
Class: Genetic Information Processing > Translation

[Genes]
* orn (LMORI2_07320): oligoribonuclease [K13288; EC 3.1.-.-]
